Ether lipid metabolism in an organism or community that the file does not name
Subsystem of Tissue (WalhoutLab/eFPA), a genome-scale metabolic model of an organism or community that the file does not name. It holds 38 reactions and 58 genes.

- 1-Acyl-glycerone 3-phosphate + hydroxy alkyl chain ⇌ H+ + R total + Alkyl-glycerone 3-phosphate in the cytosol. RC04311_I (EC 2.5.1.26), encoded by ads-1_I.
- H+ + Nicotinamide adenine dinucleotide phosphate - reduced + Alkyl-glycerone 3-phosphate ⇌ Nicotinamide adenine dinucleotide phosphate + 1-Alkyl-sn-glycerol 3-phosphate in the cytosol. RC04360_I (EC 1.1.1.101), encoded by TBD.
- Acetyl-CoA + 1-Alkyl-sn-glycerol 3-phosphate → Coenzyme A + 2-Acetyl-1-alkyl-sn-glycero-3-phosphate in the cytosol. RC03455_I (EC 2.3.1.105), encoded by unknown gene.
- H2O + 2-Acetyl-1-alkyl-sn-glycero-3-phosphate → Phosphate + 2-Acetyl-1-alkyl-sn-glycerol in the cytosol. RC03454_I (EC 3.1.3.59), encoded by unknown gene.
- CDPcholine + 2-Acetyl-1-alkyl-sn-glycerol ⇌ H+ + CMP + Platelet-activating factor in the cytosol. RC04321_I (EC 2.7.8.2), encoded by cept-2_I.
- H2O + Platelet-activating factor → H+ + Acetate + 1-Alkyl-2-lyso-sn-glycero-3-phosphocholine in the cytosol. RC04452_I (EC 3.1.1.47), encoded by ((paf-1_I or paf-2_I) or C27A7.5_I) or lis-1_I.
- R total 6 Coenzyme A + 1-Alkyl-sn-glycerol 3-phosphate → Coenzyme A + 2-Acyl-1-alkyl-sn-glycero-3-phosphate in the cytosol. RC04361_I (EC 2.3.1.-), encoded by unknown gene.
- H2O + 2-Acyl-1-alkyl-sn-glycero-3-phosphate → Phosphate + 1-alkyl 2-acylglycerol in the cytosol. RC04162_I (EC 3.1.3.4), encoded by F13E6.5_I or F53C3.13_I or T28D9.3_I.
- CDPethanolamine + 1-alkyl 2-acylglycerol ⇌ H+ + 1-alkyl 2-acylglycerol 3-phosphoethanolamine + CMP in the cytosol. RC06364_I (EC 2.7.8.1), encoded by cept-1_I.
- H+ + 1-alkyl 2-acylglycerol 3-phosphoethanolamine + O2 + Nicotinamide adenine dinucleotide phosphate - reduced ⇌ 2 H2O + 1-alkenyl 2-acylglycerol 3-phosphoethanolamine plasmalogen + Nicotinamide adenine dinucleotide phosphate in the cytosol. RC04571_I (EC 1.14.99.19), encoded by unknown gene.
- H2O + 1-alkenyl 2-acylglycerol 3-phosphoethanolamine plasmalogen → H+ + 1-Alkenylglycerophosphoethanolamine + R total 6 in the cytosol. RC07379_I (EC 3.1.1.4), encoded by ipla-1_I or ipla-2_I or ipla-3_I or ipla-4_I or ipla-5_I or ipla-6_I or ipla-7_I or C07E3.9_I or Y69A2AL.2_I.
- H2O + 1-Alkenylglycerophosphoethanolamine ⇌ H+ + 1-(1-Alkenyl)-sn-glycerol + Ethanolamine phosphate in the cytosol. RC07380_I (EC 3.1.4.-), encoded by T03G6.3_I or C27A7.1_I or C27A7.3_I or F13H10.5_I.
- 1-(1-Alkenyl)-sn-glycerol → in the cytosol. DMN0062_I, encoded by NA.
- H+ + 1-alkenyl 2-acylglycerol 3-phosphoethanolamine plasmalogen + CMP ⇌ 1-Alkenyl-2-acylglycerol + CDPethanolamine in the cytosol. RC07384_I (EC 2.7.8.1), encoded by cept-1_I or F54D7.2_I.
- 1-Alkenyl-2-acylglycerol → in the cytosol. DMN0061_I, encoded by NA.
- H2O + 1-alkenyl 2-acylglycerol 3-phosphoethanolamine plasmalogen ⇌ H+ + Ethanolamine + 2-Acyl-1-(1-alkenyl)-sn-glycero-3-phosphate in the cytosol. RC07385_I (EC 3.1.4.4), encoded by pld-1_I or (F09G2.8_I or T05C3.6_I or Y51A2D.13_I).
- 2-Acyl-1-(1-alkenyl)-sn-glycero-3-phosphate → in the cytosol. DMN0060_I, encoded by NA.
- CDPcholine + 1-alkyl 2-acylglycerol ⇌ H+ + 1-alkyl 2-acylglycerol 3-phosphocholine + CMP in the cytosol. RC07389_I (EC 2.7.8.2), encoded by cept-2_I.
- H2O + 1-alkyl 2-acylglycerol 3-phosphocholine → H+ + 1-Alkyl-2-lyso-sn-glycero-3-phosphocholine + R total 6 in the cytosol. RC07387_I (EC 3.1.1.4), encoded by ipla-1_I or ipla-2_I or ipla-3_I or ipla-4_I or ipla-5_I or ipla-6_I or ipla-7_I or C07E3.9_I or Y69A2AL.2_I.
- 1-Acyl-glycerone 3-phosphate + hydroxy alkyl chain ⇌ H+ + R total + Alkyl-glycerone 3-phosphate in the cytosol. RC04311_X (EC 2.5.1.26), encoded by ads-1_X.
- H+ + Nicotinamide adenine dinucleotide phosphate - reduced + Alkyl-glycerone 3-phosphate ⇌ Nicotinamide adenine dinucleotide phosphate + 1-Alkyl-sn-glycerol 3-phosphate in the cytosol. RC04360_X (EC 1.1.1.101), encoded by TBD.
- Acetyl-CoA + 1-Alkyl-sn-glycerol 3-phosphate → Coenzyme A + 2-Acetyl-1-alkyl-sn-glycero-3-phosphate in the cytosol. RC03455_X (EC 2.3.1.105), encoded by unknown gene.
- H2O + 2-Acetyl-1-alkyl-sn-glycero-3-phosphate → Phosphate + 2-Acetyl-1-alkyl-sn-glycerol in the cytosol. RC03454_X (EC 3.1.3.59), encoded by unknown gene.
- CDPcholine + 2-Acetyl-1-alkyl-sn-glycerol ⇌ H+ + CMP + Platelet-activating factor in the cytosol. RC04321_X (EC 2.7.8.2), encoded by cept-2_X.
- H2O + Platelet-activating factor → H+ + Acetate + 1-Alkyl-2-lyso-sn-glycero-3-phosphocholine in the cytosol. RC04452_X (EC 3.1.1.47), encoded by ((paf-1_X or paf-2_X) or C27A7.5_X) or lis-1_X.
- R total 6 Coenzyme A + 1-Alkyl-sn-glycerol 3-phosphate → Coenzyme A + 2-Acyl-1-alkyl-sn-glycero-3-phosphate in the cytosol. RC04361_X (EC 2.3.1.-), encoded by unknown gene.
- H2O + 2-Acyl-1-alkyl-sn-glycero-3-phosphate → Phosphate + 1-alkyl 2-acylglycerol in the cytosol. RC04162_X (EC 3.1.3.4), encoded by F13E6.5_X or F53C3.13_X or T28D9.3_X.
- CDPethanolamine + 1-alkyl 2-acylglycerol ⇌ H+ + 1-alkyl 2-acylglycerol 3-phosphoethanolamine + CMP in the cytosol. RC06364_X (EC 2.7.8.1), encoded by cept-1_X.
- H+ + 1-alkyl 2-acylglycerol 3-phosphoethanolamine + O2 + Nicotinamide adenine dinucleotide phosphate - reduced ⇌ 2 H2O + 1-alkenyl 2-acylglycerol 3-phosphoethanolamine plasmalogen + Nicotinamide adenine dinucleotide phosphate in the cytosol. RC04571_X (EC 1.14.99.19), encoded by unknown gene.
- H2O + 1-alkenyl 2-acylglycerol 3-phosphoethanolamine plasmalogen → H+ + 1-Alkenylglycerophosphoethanolamine + R total 6 in the cytosol. RC07379_X (EC 3.1.1.4), encoded by ipla-1_X or ipla-2_X or ipla-3_X or ipla-4_X or ipla-5_X or ipla-6_X or ipla-7_X or C07E3.9_X or Y69A2AL.2_X.
- H2O + 1-Alkenylglycerophosphoethanolamine ⇌ H+ + 1-(1-Alkenyl)-sn-glycerol + Ethanolamine phosphate in the cytosol. RC07380_X (EC 3.1.4.-), encoded by T03G6.3_X or C27A7.1_X or C27A7.3_X or F13H10.5_X.
- 1-(1-Alkenyl)-sn-glycerol → in the cytosol. DMN0062_X, encoded by NA.
- H+ + 1-alkenyl 2-acylglycerol 3-phosphoethanolamine plasmalogen + CMP ⇌ 1-Alkenyl-2-acylglycerol + CDPethanolamine in the cytosol. RC07384_X (EC 2.7.8.1), encoded by cept-1_X or F54D7.2_X.
- 1-Alkenyl-2-acylglycerol → in the cytosol. DMN0061_X, encoded by NA.
- H2O + 1-alkenyl 2-acylglycerol 3-phosphoethanolamine plasmalogen ⇌ H+ + 2-Acyl-1-(1-alkenyl)-sn-glycero-3-phosphate + Ethanolamine in the cytosol. RC07385_X (EC 3.1.4.4), encoded by pld-1_X or (F09G2.8_X or T05C3.6_X or Y51A2D.13_X).
- 2-Acyl-1-(1-alkenyl)-sn-glycero-3-phosphate → in the cytosol. DMN0060_X, encoded by NA.
- CDPcholine + 1-alkyl 2-acylglycerol ⇌ H+ + 1-alkyl 2-acylglycerol 3-phosphocholine + CMP in the cytosol. RC07389_X (EC 2.7.8.2), encoded by cept-2_X.
- H2O + 1-alkyl 2-acylglycerol 3-phosphocholine → H+ + 1-Alkyl-2-lyso-sn-glycero-3-phosphocholine + R total 6 in the cytosol. RC07387_X (EC 3.1.1.4), encoded by ipla-1_X or ipla-2_X or ipla-3_X or ipla-4_X or ipla-5_X or ipla-6_X or ipla-7_X or C07E3.9_X or Y69A2AL.2_X.

Genes: NA, F13E6.5_I, F53C3.13_I, T28D9.3_I, F13E6.5_X, F53C3.13_X, T28D9.3_X, ads-1_I, ads-1_X, cept-2_I, cept-2_X, TBD, paf-1_I, paf-2_I, C27A7.5_I, lis-1_I, paf-1_X, paf-2_X, C27A7.5_X, lis-1_X, cept-1_I, cept-1_X, ipla-1_I, ipla-2_I, ipla-3_I, ipla-4_I, ipla-5_I, ipla-6_I, ipla-7_I, C07E3.9_I, Y69A2AL.2_I, ipla-1_X, ipla-2_X, ipla-3_X, ipla-4_X, ipla-5_X, ipla-6_X, ipla-7_X, C07E3.9_X, Y69A2AL.2_X, T03G6.3_I, C27A7.1_I, C27A7.3_I, F13H10.5_I, T03G6.3_X, C27A7.1_X, C27A7.3_X, F13H10.5_X, F54D7.2_I, F54D7.2_X, pld-1_I, F09G2.8_I, T05C3.6_I, Y51A2D.13_I, pld-1_X, F09G2.8_X, T05C3.6_X, Y51A2D.13_X